Cardiolipin Biosynthesis CL(13:0/13:0/14:0/a-17:0) (SMP0303074)

Organism: Mus musculus
Category: Metabolite Pathway / Metabolic

Description:
Cardiolipin (CL) is an important component of the inner mitochondrial membrane where it constitutes about 20% of the total lipid composition. It is essential for the optimal function of numerous enzymes that are involved in mitochondrial energy metabolism (Wikipedia). Cardiolipin biosynthesis occurs mainly in the mitochondria, but there also exists an alternative synthesis route for CDP-diacylglycerol that takes place in the endoplasmic reticulum. This second route may supplement this pathway. All membrane-localized enzymes are coloured dark green in the image. First, dihydroxyacetone phosphate (or glycerone phosphate) from glycolysis is used by the cytosolic enzyme glycerol-3-phosphate dehydrogenase [NAD(+)] to synthesize sn-glycerol 3-phosphate. Second, the mitochondrial outer membrane enzyme glycerol-3-phosphate acyltransferase esterifies an acyl-group to the sn-1 position of sn-glycerol 3-phosphate to form 1-acyl-sn-glycerol 3-phosphate (lysophosphatidic acid or LPA). Third, the enzyme 1-acyl-sn-glycerol-3-phosphate acyltransferase converts LPA into phosphatidic acid (PA or 1,2-diacyl-sn-glycerol 3-phosphate) by esterifying an acyl-group to the sn-2 position of the glycerol backbone. PA is then transferred to the inner mitochondrial membrane to continue cardiolipin synthesis. Fourth, magnesium-dependent phosphatidate cytidylyltransferase catalyzes the conversion of PA into CDP-diacylglycerol. Fifth, CDP-diacylglycerol--glycerol-3-phosphate 3-phosphatidyltransferase synthesizes phosphatidylglycerophosphate (PGP). Sixth, phosphatidylglycerophosphatase and protein-tyrosine phosphatase dephosphorylates PGP to form phosphatidylglycerol (PG). Last, cardiolipin synthase catalyzes the synthesis of cardiolipin by transferring a phosphatidyl group from a second CDP-diacylglycerol to PG. It requires a divalent metal cation cofactor.

References:
PMID 3027100, PMID 3755721, PMID 3015943, PMID 1721057, PMID 16682971, PMID 16141072